Monobactam biosynthesis - Methanosarcina barkeri Wiesmoor
KEGG pathway mbw00261
Organism: Methanosarcina barkeri Wiesmoor (Prokaryotes > Archaea > Methanobacteriota > Methanosarcina)
The steps and any description are KEGG's general ones. This genome's genes are matched to them by orthology.
Class: Metabolism > Biosynthesis of other secondary metabolites

[Reactions]
* L-Aspartate => 4-Phospho-L-aspartate. ATP + L-Aspartate <=> ADP + 4-Phospho-L-aspartate (R00480, EC 2.7.2.4). Catalysed by aspartate kinase: MSBRW_0138.
* Pyruvate + L-Aspartate 4-semialdehyde => (2S,4S)-4-Hydroxy-2,3,4,5-tetrahydrodipicolinate. L-Aspartate 4-semialdehyde + Pyruvate <=> (2S,4S)-4-Hydroxy-2,3,4,5-tetrahydrodipicolinate + H2O (R10147, EC 4.3.3.7). Catalysed by 4-hydroxy-tetrahydrodipicolinate synthase: MSBRW_3573.
* (2S,4S)-4-Hydroxy-2,3,4,5-tetrahydrodipicolinate => 2,3,4,5-Tetrahydrodipicolinate. 2,3,4,5-Tetrahydrodipicolinate + NAD+ + H2O <=> (2S,4S)-4-Hydroxy-2,3,4,5-tetrahydrodipicolinate + NADH + H+ (R04198, EC 1.17.1.8). Catalysed by 4-hydroxy-tetrahydrodipicolinate reductase: MSBRW_3572.
* (2S,4S)-4-Hydroxy-2,3,4,5-tetrahydrodipicolinate => 2,3,4,5-Tetrahydrodipicolinate. 2,3,4,5-Tetrahydrodipicolinate + NADP+ + H2O <=> (2S,4S)-4-Hydroxy-2,3,4,5-tetrahydrodipicolinate + NADPH + H+ (R04199, EC 1.17.1.8). Catalysed by 4-hydroxy-tetrahydrodipicolinate reductase: MSBRW_3572.

[Other genes on the map]
* MSBRW_0241: Aspartate-semialdehyde dehydrogenase [K00133; EC 1.2.1.11]
